One subsystem of Vibrio vulnificus YJ016 SEED model (ModelSEED/ProjectNotebooks), a genome-scale metabolic model of Vibrio vulnificus YJ016: 4 reactions and 6 genes.

1. Lactose galactohydrolase, EC 3.2.1.108
   H2O + LACT <-> D-Glucose + Galactose  (cytosol)
   Genes: peg.3456 or peg.3493

2. alpha-D-Glucose 1-epimerase, EC 5.1.3.3
   D-Glucose <-> beta-D-Glucose  (cytosol)
   Genes: peg.2704

3. ATP:D-galactose 1-phosphotransferase, EC 2.7.1.6
   ATP + Galactose <-> ADP + D-Galactose 1-phosphate  (cytosol)
   Genes: peg.2705

4. UTP:alpha-D-hexose-1-phosphate uridylyltransferase, EC 2.7.7.10
   UTP + D-Galactose 1-phosphate <-> PPi + UDP-galactose  (cytosol)
   Genes: peg.2706 or peg.4944

Subsystem: Lactose and Galactose Uptake and Utilization